De Novo Triacylglycerol Biosynthesis TG(22:0/i-16:0/i-20:0) (SMP0106327, PW107368)

Organism: Rattus norvegicus
Category: Metabolic

Description:
A triglyceride (TG, triacylglycerol, TAG, or triacylglyceride) is an ester derived from glycerol and three fatty acids. Triglycerides are the main constituents of body fat in humans and other animals, as well as vegetable fat. They are also present in the blood to enable the bidirectional transference of adipose fat and blood glucose from the liver, and are a major component of human skin oils (Wikipedia). De novo biosynthesis of triglycerides is also known as the phosphatidic acid pathway, and it is mainly associated with the liver and adipose tissue. All membrane-localized enzymes are coloured dark green in the image. First, dihydroxyacetone phosphate (or glycerone phosphate) from glycolysis is used by the cytosolic enzyme glycerol-3-phosphate dehydrogenase [NAD(+)] to synthesize sn-glycerol 3-phosphate. Second, the mitochondrial outer membrane enzyme glycerol-3-phosphate acyltransferase esterifies an acyl-group to the sn-1 position of sn-glycerol 3-phosphate to form 1-acyl-sn-glycerol 3-phosphate (lysophosphatidic acid or LPA). The next three steps are localized to the endoplasmic reticulum membrane. The enzyme 1-acyl-sn-glycerol-3-phosphate acyltransferase converts LPA into phosphatidic acid (1,2-diacyl-sn-glycerol 3-phosphate) by esterifying an acyl-group to the sn-2 position of the glycerol backbone. Next, magnesium-dependent phosphatidate phosphatase catalyzes the conversion of phosphatidic acid into diacylglycerol. Last, the enzyme diacylglycerol O-acyltransferase synthesizes triacylglycerol from diacylglycerol and a fatty acyl-CoA.

Reactions:
1. NADH + Dihydroxyacetone phosphate + Hydrogen Ion => NAD + Glycerol 3-phosphate; catalyst: Glycerol-3-phosphate dehydrogenase [NAD(+)], cytoplasmic (Gpd1l)
2. Docosanoyl-CoA + Glycerol 3-phosphate => Coenzyme A + LPA(22:0/0:0); catalyst: Glycerol-3-phosphate acyltransferase 2, mitochondrial (Gpat2)
3. Transport: LPA(22:0/0:0) [Mitochondrial Outer Membrane] => LPA(22:0/0:0) [Endoplasmic Reticulum Membrane]
4. Isohexadecanoyl-CoA + LPA(22:0/0:0) => Coenzyme A + PA(22:0/i-16:0); catalyst: 1-acylglycerol-3-phosphate O-acyltransferase 1
5. Water + PA(22:0/i-16:0) => DG(22:0/i-16:0/0:0) + Phosphate; catalyst: Lipin 2
6. DG(22:0/i-16:0/0:0) + Isoeicosanoyl-CoA => Coenzyme A + TG(22:0/i-16:0/i-20:0); catalyst: Diacylglycerol O-acyltransferase (Dgat1)

Linked pathways:
Glycolysis via Dihydroxyacetone phosphate

Proteins:
Glycerol-3-phosphate dehydrogenase [NAD(+)] (Gpd1l, D3ZAP9); Glycerol-3-phosphate acyltransferase 2, mitochondrial (Gpat2, D3ZI76); 1-acylglycerol-3-phosphate O-acyltransferase 1; Lipin 2; Diacylglycerol O-acyltransferase 1 (Dgat1, Q9ERM3)

Metabolites:
Coenzyme A; DG(22:0/i-16:0/0:0); Dihydroxyacetone phosphate; Docosanoyl-CoA; Glycerol 3-phosphate; Hydrogen Ion; Isoeicosanoyl-CoA; Isohexadecanoyl-CoA; LPA(22:0/0:0); NAD; NADH; PA(22:0/i-16:0); Phosphate; TG(22:0/i-16:0/i-20:0); Water